Serinicoccus-marinus (paromita98/RECONSTRUCTION-OF-GENOME-SCALE-METABOLIC-MODEL): phosphopantothenate biosynthesis II
Organism: Serinicoccus marinus
3 reactions and 1 gene.

1. ATP:pantothenate 4'-phosphotransferase (rxn02128_c0), EC 2.7.1.33
   ATP + Pantetheine => H+ + ADP + Phosphopantetheine  (cytosol)
   Genes: NZ_CP043808_1_598213_597290

2. ATP:pantothenate 4'-phosphotransferase (rxn03047_c0), EC 2.7.1.33
   ATP + N-Pantothenoylcysteine => H+ + ADP + (R)-4'-Phosphopantothenoyl-L-cysteine  (cytosol)
   Genes: NZ_CP043808_1_598213_597290

3. ATP:pantothenate 4'-phosphotransferase (rxn12510_c0), EC 2.7.1.33
   ATP + PAN => H+ + ADP + 4-phosphopantothenate  (cytosol)
   Genes: NZ_CP043808_1_598213_597290